A KEGG organism pathway
Organism: Desulfomarina profundi (Prokaryotes > Bacteria > Thermodesulfobacteriota > Desulfomarina)
The steps and any description are KEGG's general ones. This genome's genes are matched to them by orthology.
Only part of this genome's gene assignments is listed here.

[Reactions]
  2-Hydroxymuconate <=> gamma-Oxalocrotonate (R03966, EC 5.3.2.6). Catalysed by 4-oxalocrotonate tautomerase: DGMP_28070.
  2-Hydroxy-5-methyl-cis,cis-muconate <=> 2-Oxo-5-methyl-cis-muconate (R05389, EC 5.3.2.6). Catalysed by 4-oxalocrotonate tautomerase: DGMP_28070.
  trans-2,3-Dihydroxycinnamate => 2-Hydroxy-6-ketononatrienedioate. trans-2,3-Dihydroxycinnamate + Oxygen <=> 2-Hydroxy-6-ketononatrienedioate (R06788, EC 1.13.11.16). Catalysed by 2,3-dihydroxyphenylpropionate 1,2-dioxygenase: mhpB (DGMP_39260).
  5-Carboxymethyl-2-hydroxymuconate <=> 5-Carboxy-2-oxohept-3-enedioate (R04379, EC 5.3.3.10). Catalysed by 5-carboxymethyl-2-hydroxymuconate isomerase: hpcD (DGMP_27490).
  2-Carboxy-2,5-dihydro-5-oxofuran-2-acetate => 2-Oxo-2,3-dihydrofuran-5-acetate. 2-Carboxy-2,5-dihydro-5-oxofuran-2-acetate <=> 2-Oxo-2,3-dihydrofuran-5-acetate + CO2 (R03470, EC 4.1.1.44). Catalysed by 4-carboxymuconolactone decarboxylase: DGMP_21910.
  Phenol => 4-Hydroxybenzoate. 4-Hydroxybenzoate <=> Phenol + CO2 (R01238, EC 4.1.1.61). Catalysed by flavin prenyltransferase: ubiX (DGMP_16140).
  6-Hydroxyhexanoic acid => Adipate semialdehyde. 6-Hydroxyhexanoic acid + NADP+ <=> Adipate semialdehyde + NADPH + H+ (R05231, EC 1.1.1.2). Catalysed by alcohol dehydrogenase (NADP+): DGMP_19790.
  3-(2,3-Dihydroxyphenyl)propanoate => 2-Hydroxy-6-oxonona-2,4-diene-1,9-dioate. 3-(2,3-Dihydroxyphenyl)propanoate + Oxygen <=> 2-Hydroxy-6-oxonona-2,4-diene-1,9-dioate (R04376, EC 1.13.11.16). Catalysed by 2,3-dihydroxyphenylpropionate 1,2-dioxygenase: mhpB.

This pathway is Degradation of aromatic compounds - Desulfomarina profundi.
KEGG pathway dbk01220
Class: Pathway map
